Model Exported from COBRA Toolbox (emilpaulitz/PCM): MetaCyc:S-adenosyl-L-methionine salvage II
Organism: an organism or community that the file does not name
3 reactions and 1 gene.

1. S-adenosyl-L-homocysteine hydrolase, EC 3.13.2.1
   H2O, water + Adenosylhomocysteine → Homocysteine + Adenosine  (chloroplast)
   Note: Evidence and GPR from Uniprot or BRENDA

2. 5-Methyltetrahydropteroyltri-L-glutamate:L-homocysteine S-methyltransferase, EC 2.1.1.14
   Homocysteine + 5-Methyltetrahydropteroyltri-L-glutamate → L-Methionine + Tetrahydropteroyltri-L-glutamate  (chloroplast)
   Genes: ATN13_5G28580

3. ATP:L-methionine S-adenosyltransferase, EC 2.5.1.6
   H2O, water + Adenosine 5-triphosphate + L-Methionine → Orthophosphate + Diphosphate, Pyrophosphate + S-Adenosylmethionine  (chloroplast)
   Note: Evidence and GPR from Uniprot or BRENDA